Path2Models BMID000000140739: Vitamin B6 metabolism
Organism: Koribacter versatilis (strain Ellin345)
7 reactions and 6 genes.
The model assigns no subsystems; reactions are grouped by the KEGG pathway of their KEGG reaction, so a group may be only a fragment of its pathway. Arrows are two-way because the pipeline did not curate directions.

1. O-Phospho-4-hydroxy-L-threonine phospho-lyase (adding water), EC 4.2.3.1
   H2O + 4-(phosphonooxy)-L-threonine <=> 4-hydroxy-L-threonine + phosphate  (intracellular)
   Genes: Acid345_1480 or Acid345_4034

2. Pyridoxamine-5'-phosphate:oxygen oxidoreductase (deaminating), EC 1.4.3.5
   H2O + pyridoxamine 5'-phosphate(1-) + dioxygen <=> NH4(+) + pyridoxal 5'-phosphate + hydrogen peroxide  (intracellular)
   Genes: MetaCyc_GHL8_3072_MONOMER or MetaCyc_GHL8_3772_MONOMER

3. Pyridoxal 5-phosphate synthase, EC 4.3.3.6
   H(+) + pyridoxal 5'-phosphate + 3 H2O + L-glutamate + phosphate <=> D-ribulose 5-phosphate(2-) + L-glutamine zwitterion + D-glyceraldehyde 3-phosphate  (intracellular)
   Genes: Acid345_1871 or Acid345_1856

4. ATP:pyridoxal 5'-phosphotransferase, EC 2.7.1.35
   H(+) + pyridoxal 5'-phosphate + ADP <=> ATP + pyridoxal  (intracellular)

5. Pyridoxine 5-phosphate:oxygen oxidoreductase, EC 1.4.3.5
   dioxygen + pyridoxine 5'-phosphate(2-) <=> pyridoxal 5'-phosphate + hydrogen peroxide  (intracellular)

6. ATP:pyridoxal 5'-phosphotransferase, EC 2.7.1.35
   H(+) + pyridoxamine 5'-phosphate(1-) + ADP <=> ATP + pyridoxaminium(1+)  (intracellular)

7. ATP:pyridoxine 5'-phosphotransferase, EC 2.7.1.-, 2.7.1.35
   H(+) + pyridoxine 5'-phosphate(2-) + ADP <=> ATP + pyridoxine  (intracellular)